seed.pwy124 in an organism or community that the file does not name
Subsystem of Bacteria_sp_5 (MetabioinfomicsLab/Sanguineti_2025_code), a genome-scale metabolic model of an organism or community that the file does not name. It holds 7 reactions.

1. citrate hydroxymutase (rxn00973_c0), EC 4.2.1.3, 4.2.1.4
   Citrate <-> Isocitrate  (cytosol)

2. isocitrate hydro-lyase (cis-aconitate-forming) (rxn01388_c0), EC 4.2.1.3, 4.2.1.4
   Isocitrate <-> H2O + cis-Aconitate  (cytosol)

3. citrate hydro-lyase (cis-aconitate-forming) (rxn00974_c0), EC 4.2.1.3, 4.2.1.4
   Citrate <-> H2O + cis-Aconitate  (cytosol)

4. isocitrate hydro-lyase (cis-aconitate-forming) (rxn15280_c0), EC 4.2.1.3, 4.2.1.4
   D-threo-Isocitric acid <-> H2O + cis-Aconitate  (cytosol)

5. isocitrate hydro-lyase (cis-aconitate-forming) (rxn15281_c0), EC 4.2.1.3, 4.2.1.4
   D-erythro-Isocitric acid <-> H2O + cis-Aconitate  (cytosol)

6. citrate hydroxymutase (rxn15171_c0), EC 4.2.1.3, 4.2.1.4
   Citrate <-> D-threo-Isocitric acid  (cytosol)

7. citrate hydroxymutase (rxn15172_c0), EC 4.2.1.3, 4.2.1.4
   Citrate <-> D-erythro-Isocitric acid  (cytosol)